Spodoptera littoralis pheromone biosynthesis in an organism or community that the file does not name
Subsystem of filtered-Reactions.tbl (DriesClose/Validation-PaRMMoSaHN), a genome-scale metabolic model of an organism or community that the file does not name. It holds 12 reactions and 1 gene.

1. (S)-3-Hydroxyhexadecanoyl-CoA:NAD+ oxidoreductase, EC 1.1.1.35
   NAD + (S)-3-Hydroxyhexadecanoyl-CoA <=> H+ + NADH + 3-Oxopalmitoyl-CoA  (cytosol)
   Genes: EGBHEG_23535
   KEGG R04737; MetaNetX MNXR100548

2. (S)-3-Hydroxydodecanoyl-CoA:NAD+ oxidoreductase, EC 1.1.1.35
   NAD + (S)-3-Hydroxydodecanoyl-CoA <=> H+ + NADH + 3-Oxododecanoyl-CoA  (cytosol)
   Genes: EGBHEG_23535
   KEGG R04741; MetaNetX MNXR100546

3. (S)-Hydroxydecanoyl-CoA:NAD+ oxidoreductase, EC 1.1.1.35
   NAD + (S)-Hydroxydecanoyl-CoA <=> H+ + NADH + 3-Oxodecanoyl-CoA  (cytosol)
   Genes: EGBHEG_23535
   KEGG R04743; MetaNetX MNXR100545

4. (S)-Hydroxyoctanoyl-CoA:NAD+ oxidoreductase, EC 1.1.1.35
   NAD + (S)-Hydroxyoctanoyl-CoA <=> H+ + NADH + 3-Oxooctanoyl-CoA  (cytosol)
   Genes: EGBHEG_23535
   KEGG R04745; MetaNetX MNXR100544

5. (S)-Hydroxyhexanoyl-CoA:NAD+ oxidoreductase, EC 1.1.1.35
   NAD + (S)-Hydroxyhexanoyl-CoA <=> H+ + NADH + 3-Oxohexanoyl-CoA  (cytosol)
   Genes: EGBHEG_23535
   KEGG R04748; MetaNetX MNXR100543

6. (3S)-3-Hydroxyacyl-CoA:NAD+ oxidoreductase, EC 1.1.1.35
   NAD + (S)-3-Hydroxyacyl-CoA <=> H+ + NADH + 3-Oxoacyl-CoA  (cytosol)
   Genes: EGBHEG_23535
   KEGG R01778; MetaNetX MNXR100551

7. (S)-3-Hydroxytetradecanoyl-CoA:NAD+ oxidoreductase, EC 1.1.1.35
   H+ + NADH + 3-Oxotetradecanoyl-CoA => NAD + (S)-3-Hydroxytetradecanoyl-CoA  (cytosol)
   Genes: EGBHEG_23535
   KEGG R04739; MetaNetX MNXR100547

8. rxn07680, EC 1.1.1.35
   NAD + 3-Hydroxy-OPC8-CoA <=> H+ + NADH + 3-Oxo-OPC8-CoA  (cytosol)
   Genes: EGBHEG_23535
   KEGG R07890; MetaNetX MNXR111473

9. rxn07684, EC 1.1.1.35
   NAD + 3-Hydroxy-OPC6-CoA <=> H+ + NADH + 3-Oxo-OPC6-CoA  (cytosol)
   Genes: EGBHEG_23535
   KEGG R07894; MetaNetX MNXR111477

10. rxn07688, EC 1.1.1.35
   NAD + 3-Hydroxy-OPC4-CoA <=> H+ + NADH + 3-Oxo-OPC4-CoA  (cytosol)
   Genes: EGBHEG_23535
   KEGG R07898; MetaNetX MNXR111481

11. rxn07726, EC 1.1.1.35, 1.1.1.211
   NAD + (6Z,9Z,12Z,15Z,18Z,21Z)-3-Hydroxytetracosahexa-6,9,12,15,18,21- enoyl-CoA <=> H+ + NADH + (6Z,9Z,12Z,15Z,18Z,21Z)-3-Oxotetracosahexa-6,9,12,15,18,21-enoyl-CoA  (cytosol)
   Genes: EGBHEG_23535
   KEGG R07936; MetaNetX MNXR111519

12. rxn07742, EC 1.1.1.35, 1.1.1.211
   NAD + (6Z,9Z,12Z,15Z,18Z)-3-Hydroxytetracosapenta-6,9,12,15,18-enoyl-CoA <=> H+ + NADH + (6Z,9Z,12Z,15Z,18Z)-3-Oxotetracosapenta-6,9,12,15,18-enoyl-CoA  (cytosol)
   Genes: EGBHEG_23535
   KEGG R07952; MetaNetX MNXR111535